JX_bin_7_pep (JianfengLiu1/Biohydrogen_GEMs_iMeta): Glutamate metabolism
Organism: an organism or community that the file does not name
5 reactions and 6 genes.
The model file names no subsystems; reactions are grouped by the subsystem or pathway that their identifiers have in BiGG, VMH, KEGG or MetaCyc, so a group may be only a fragment of its pathway.

- L-Glutamine + H2O => L-Glutamate + Ammonium in the cytosol. Glutaminase (EC 1.4.1.13, 1.4.7.1, 3.5.1.2, 3.5.1.38, 4.3.3.6, 6.3.4.2, 6.3.5.2, 6.3.5.4, 6.3.5.5), encoded by JX_bin_7_GM001357.
- L-Glutamate + H2O + NAD+ <=> 2-Oxoglutarate + H+ + NADH + Ammonium in the cytosol. Glutamate dehydrogenase  NAD (EC 1.4.1.2, 1.4.1.3, 1.4.1.4), encoded by JX_bin_7_GM000383.
- L-Glutamate + H2O + NADP+ <=> 2-Oxoglutarate + H+ + NADPH + Ammonium in the cytosol. Glutamate dehydrogenase (NADP) (EC 1.4.1.13, 1.4.1.3, 1.4.1.4), encoded by JX_bin_7_GM001356.
- 2-Oxoglutarate + L-Glutamine + H+ + NADH => 2 L-Glutamate + NAD+ in the cytosol. Glutamate synthase  NADH2 (EC 1.4.1.14), encoded by JX_bin_7_GM001357 or (JX_bin_7_GM000071 and JX_bin_7_GM000194 and JX_bin_7_GM000195).
- 2-Oxoglutarate + L-Glutamine + H+ + NADPH => 2 L-Glutamate + NADP+ in the cytosol. Glutamate synthase (NADPH) (EC 1.4.1.13), encoded by JX_bin_7_GM000195 or JX_bin_7_GM001357.